A KEGG organism pathway
Organism: Rhodopseudomonas sp. P2A-2r (Prokaryotes > Bacteria > Alphaproteobacteria > Rhodopseudomonas)
Genes are placed on KEGG's reference pathway by orthology. The organism may not use every step.
Only part of this genome's gene assignments is listed here.

## Reaction sequence 1
1. Acetyl-[acyl-carrier protein] + Malonyl-[acyl-carrier protein] => Acetoacetyl-[acp]. Acetyl-[acyl-carrier protein] + Malonyl-[acyl-carrier protein] <=> Acetoacetyl-[acp] + CO2 + Acyl-carrier protein (R04355, EC 2.3.1.179, 2.3.1.41). Catalysed by 3-oxoacyl-[acyl-carrier-protein] synthase I: fabB (ONR75_00595); 3-oxoacyl-[acyl-carrier-protein] synthase II: ONR75_13895, ONR75_13900, fabF (ONR75_20275), ONR75_21090, ONR75_21095.
2. Acetoacetyl-[acp] <=> (3R)-3-Hydroxybutanoyl-[acyl-carrier protein]. (3R)-3-Hydroxybutanoyl-[acyl-carrier protein] + NADP+ <=> Acetoacetyl-[acp] + NADPH + H+ (R04533, EC 1.1.1.100). Catalysed by 3-oxoacyl-[acyl-carrier protein] reductase: ONR75_01820, ONR75_05770, ONR75_09260, ONR75_13120, ONR75_16070, ONR75_16610, ONR75_17800, fabG (ONR75_20285), ONR75_23695.
3. (3R)-3-Hydroxybutanoyl-[acyl-carrier protein] <=> But-2-enoyl-[acyl-carrier protein]. (3R)-3-Hydroxybutanoyl-[acyl-carrier protein] <=> But-2-enoyl-[acyl-carrier protein] + H2O (R04428, EC 4.2.1.59). Catalysed by 3-hydroxyacyl-[acyl-carrier protein] dehydratase / trans-2-decenoyl-[acyl-carrier protein] isomerase: fabA (ONR75_00600); 3-hydroxyacyl-[acyl-carrier-protein] dehydratase: fabZ (ONR75_19720), ONR75_21085.
4. But-2-enoyl-[acyl-carrier protein] <=> Butyryl-[acp]. Butyryl-[acp] + NAD+ <=> But-2-enoyl-[acyl-carrier protein] + NADH + H+ (R04429, EC 1.3.1.9). Catalysed by enoyl-[acyl-carrier protein] reductase I: fabI (ONR75_00590), fabI (ONR75_08195). Alternatively: Butyryl-[acp] + NADP+ <=> But-2-enoyl-[acyl-carrier protein] + NADPH + H+ (R04430, EC 1.3.1.10). Catalysed by enoyl-[acyl-carrier protein] reductase I: fabI.
5. Butyryl-[acp] + Malonyl-[acyl-carrier protein] => 3-Oxohexanoyl-[acp]. Butyryl-[acp] + Malonyl-[acyl-carrier protein] <=> 3-Oxohexanoyl-[acp] + CO2 + Acyl-carrier protein (R04952, EC 2.3.1.179, 2.3.1.41). Catalysed by 3-oxoacyl-[acyl-carrier-protein] synthase I: fabB; 3-oxoacyl-[acyl-carrier-protein] synthase II: ONR75_13895, ONR75_13900, fabF, ONR75_21090, ONR75_21095.
6. 3-Oxohexanoyl-[acp] <=> (3R)-3-Hydroxyhexanoyl-[acyl-carrier protein]. (3R)-3-Hydroxyhexanoyl-[acyl-carrier protein] + NADP+ <=> 3-Oxohexanoyl-[acp] + NADPH + H+ (R04953, EC 1.1.1.100). Catalysed by 3-oxoacyl-[acyl-carrier protein] reductase: ONR75_01820, ONR75_05770, ONR75_09260, ONR75_13120, ONR75_16070, ONR75_16610, ONR75_17800, fabG, ONR75_23695.
7. (3R)-3-Hydroxyhexanoyl-[acyl-carrier protein] <=> trans-Hex-2-enoyl-[acp]. (3R)-3-Hydroxyhexanoyl-[acyl-carrier protein] <=> trans-Hex-2-enoyl-[acp] + H2O (R04954, EC 4.2.1.59). Catalysed by 3-hydroxyacyl-[acyl-carrier protein] dehydratase / trans-2-decenoyl-[acyl-carrier protein] isomerase: fabA; 3-hydroxyacyl-[acyl-carrier-protein] dehydratase: fabZ, ONR75_21085.
8. trans-Hex-2-enoyl-[acp] <=> Hexanoyl-[acp]. Hexanoyl-[acp] + NAD+ <=> trans-Hex-2-enoyl-[acp] + NADH + H+ (R04955, EC 1.3.1.9). Catalysed by enoyl-[acyl-carrier protein] reductase I: fabI. Alternatively: Hexanoyl-[acp] + NADP+ <=> trans-Hex-2-enoyl-[acp] + NADPH + H+ (R04956, EC 1.3.1.10). Catalysed by enoyl-[acyl-carrier protein] reductase I: fabI.
9. Hexanoyl-[acp] + Malonyl-[acyl-carrier protein] => 3-Oxooctanoyl-[acp]. Hexanoyl-[acp] + Malonyl-[acyl-carrier protein] <=> 3-Oxooctanoyl-[acp] + CO2 + Acyl-carrier protein (R04957, EC 2.3.1.179, 2.3.1.41). Catalysed by 3-oxoacyl-[acyl-carrier-protein] synthase I: fabB; 3-oxoacyl-[acyl-carrier-protein] synthase II: ONR75_13895, ONR75_13900, fabF, ONR75_21090, ONR75_21095.
10. 3-Oxooctanoyl-[acp] <=> (3R)-3-Hydroxyoctanoyl-[acyl-carrier protein]. (3R)-3-Hydroxyoctanoyl-[acyl-carrier protein] + NADP+ <=> 3-Oxooctanoyl-[acp] + NADPH + H+ (R04536, EC 1.1.1.100). Catalysed by 3-oxoacyl-[acyl-carrier protein] reductase: ONR75_01820, ONR75_05770, ONR75_09260, ONR75_13120, ONR75_16070, ONR75_16610, ONR75_17800, fabG, ONR75_23695.
11. (3R)-3-Hydroxyoctanoyl-[acyl-carrier protein] <=> trans-Oct-2-enoyl-[acp]. (3R)-3-Hydroxyoctanoyl-[acyl-carrier protein] <=> trans-Oct-2-enoyl-[acp] + H2O (R04537, EC 4.2.1.59). Catalysed by 3-hydroxyacyl-[acyl-carrier protein] dehydratase / trans-2-decenoyl-[acyl-carrier protein] isomerase: fabA; 3-hydroxyacyl-[acyl-carrier-protein] dehydratase: fabZ, ONR75_21085.
12. trans-Oct-2-enoyl-[acp] <=> Octanoyl-[acp]. Octanoyl-[acp] + NAD+ <=> trans-Oct-2-enoyl-[acp] + NADH + H+ (R04958, EC 1.3.1.9). Catalysed by enoyl-[acyl-carrier protein] reductase I: fabI. Alternatively: Octanoyl-[acp] + NADP+ <=> trans-Oct-2-enoyl-[acp] + NADPH + H+ (R04959, EC 1.3.1.10). Catalysed by enoyl-[acyl-carrier protein] reductase I: fabI.
13. Octanoyl-[acp] + Malonyl-[acyl-carrier protein] => 3-Oxodecanoyl-[acp]. Octanoyl-[acp] + Malonyl-[acyl-carrier protein] <=> 3-Oxodecanoyl-[acp] + CO2 + Acyl-carrier protein (R04960, EC 2.3.1.179, 2.3.1.41). Catalysed by 3-oxoacyl-[acyl-carrier-protein] synthase I: fabB; 3-oxoacyl-[acyl-carrier-protein] synthase II: ONR75_13895, ONR75_13900, fabF, ONR75_21090, ONR75_21095.
14. 3-Oxodecanoyl-[acp] <=> (3R)-3-Hydroxydecanoyl-[acyl-carrier protein]. (3R)-3-Hydroxydecanoyl-[acyl-carrier protein] + NADP+ <=> 3-Oxodecanoyl-[acp] + NADPH (R04534, EC 1.1.1.100). Catalysed by 3-oxoacyl-[acyl-carrier protein] reductase: ONR75_01820, ONR75_05770, ONR75_09260, ONR75_13120, ONR75_16070, ONR75_16610, ONR75_17800, fabG, ONR75_23695.
15. (3R)-3-Hydroxydecanoyl-[acyl-carrier protein] <=> trans-Dec-2-enoyl-[acp]. (3R)-3-Hydroxydecanoyl-[acyl-carrier protein] <=> trans-Dec-2-enoyl-[acp] + H2O (R04535, EC 4.2.1.59). Catalysed by 3-hydroxyacyl-[acyl-carrier protein] dehydratase / trans-2-decenoyl-[acyl-carrier protein] isomerase: fabA; 3-hydroxyacyl-[acyl-carrier-protein] dehydratase: fabZ, ONR75_21085.
16. trans-Dec-2-enoyl-[acp] <=> Decanoyl-[acp]. Decanoyl-[acp] + NAD+ <=> trans-Dec-2-enoyl-[acp] + NADH + H+ (R04961, EC 1.3.1.9). Catalysed by enoyl-[acyl-carrier protein] reductase I: fabI. Alternatively: Decanoyl-[acp] + NADP+ <=> trans-Dec-2-enoyl-[acp] + NADPH + H+ (R04962, EC 1.3.1.10). Catalysed by enoyl-[acyl-carrier protein] reductase I: fabI.
17. Decanoyl-[acp] + Malonyl-[acyl-carrier protein] => 3-Oxododecanoyl-[acp]. Decanoyl-[acp] + Malonyl-[acyl-carrier protein] <=> 3-Oxododecanoyl-[acp] + CO2 + Acyl-carrier protein (R04963, EC 2.3.1.179, 2.3.1.41). Catalysed by 3-oxoacyl-[acyl-carrier-protein] synthase I: fabB; 3-oxoacyl-[acyl-carrier-protein] synthase II: ONR75_13895, ONR75_13900, fabF, ONR75_21090, ONR75_21095.
18. 3-Oxododecanoyl-[acp] <=> (3R)-3-Hydroxydodecanoyl-[acyl-carrier protein]. (3R)-3-Hydroxydodecanoyl-[acyl-carrier protein] + NADP+ <=> 3-Oxododecanoyl-[acp] + NADPH + H+ (R04964, EC 1.1.1.100). Catalysed by 3-oxoacyl-[acyl-carrier protein] reductase: ONR75_01820, ONR75_05770, ONR75_09260, ONR75_13120, ONR75_16070, ONR75_16610, ONR75_17800, fabG, ONR75_23695.
19. (3R)-3-Hydroxydodecanoyl-[acyl-carrier protein] <=> trans-Dodec-2-enoyl-[acp]. (3R)-3-Hydroxydodecanoyl-[acyl-carrier protein] <=> trans-Dodec-2-enoyl-[acp] + H2O (R04965, EC 4.2.1.59). Catalysed by 3-hydroxyacyl-[acyl-carrier protein] dehydratase / trans-2-decenoyl-[acyl-carrier protein] isomerase: fabA; 3-hydroxyacyl-[acyl-carrier-protein] dehydratase: fabZ, ONR75_21085.
20. trans-Dodec-2-enoyl-[acp] <=> Dodecanoyl-[acyl-carrier protein]. Dodecanoyl-[acyl-carrier protein] + NAD+ <=> trans-Dodec-2-enoyl-[acp] + NADH + H+ (R04724, EC 1.3.1.9). Catalysed by enoyl-[acyl-carrier protein] reductase I: fabI. Alternatively: Dodecanoyl-[acyl-carrier protein] + NADP+ <=> trans-Dodec-2-enoyl-[acp] + NADPH + H+ (R04725, EC 1.3.1.10). Catalysed by enoyl-[acyl-carrier protein] reductase I: fabI.
21. Dodecanoyl-[acyl-carrier protein] + Malonyl-[acyl-carrier protein] => 3-Oxotetradecanoyl-[acp]. Dodecanoyl-[acyl-carrier protein] + Malonyl-[acyl-carrier protein] <=> 3-Oxotetradecanoyl-[acp] + CO2 + Acyl-carrier protein (R04726, EC 2.3.1.179, 2.3.1.41). Catalysed by 3-oxoacyl-[acyl-carrier-protein] synthase I: fabB; 3-oxoacyl-[acyl-carrier-protein] synthase II: ONR75_13895, ONR75_13900, fabF, ONR75_21090, ONR75_21095.
22. 3-Oxotetradecanoyl-[acp] <=> (3R)-3-Hydroxytetradecanoyl-[acyl-carrier protein]. (3R)-3-Hydroxytetradecanoyl-[acyl-carrier protein] + NADP+ <=> 3-Oxotetradecanoyl-[acp] + NADPH + H+ (R04566, EC 1.1.1.100). Catalysed by 3-oxoacyl-[acyl-carrier protein] reductase: ONR75_01820, ONR75_05770, ONR75_09260, ONR75_13120, ONR75_16070, ONR75_16610, ONR75_17800, fabG, ONR75_23695.
23. (3R)-3-Hydroxytetradecanoyl-[acyl-carrier protein] <=> trans-Tetradec-2-enoyl-[acp]. (3R)-3-Hydroxytetradecanoyl-[acyl-carrier protein] <=> trans-Tetradec-2-enoyl-[acp] + H2O (R04568, EC 4.2.1.59). Catalysed by 3-hydroxyacyl-[acyl-carrier protein] dehydratase / trans-2-decenoyl-[acyl-carrier protein] isomerase: fabA; 3-hydroxyacyl-[acyl-carrier-protein] dehydratase: fabZ, ONR75_21085.
24. trans-Tetradec-2-enoyl-[acp] <=> Tetradecanoyl-[acp]. Tetradecanoyl-[acp] + NAD+ <=> trans-Tetradec-2-enoyl-[acp] + NADH + H+ (R04966, EC 1.3.1.9). Catalysed by enoyl-[acyl-carrier protein] reductase I: fabI. Alternatively: Tetradecanoyl-[acp] + NADP+ <=> trans-Tetradec-2-enoyl-[acp] + NADPH + H+ (R04967, EC 1.3.1.10). Catalysed by enoyl-[acyl-carrier protein] reductase I: fabI.
25. Tetradecanoyl-[acp] + Malonyl-[acyl-carrier protein] => 3-Oxohexadecanoyl-[acp]. Tetradecanoyl-[acp] + Malonyl-[acyl-carrier protein] <=> 3-Oxohexadecanoyl-[acp] + CO2 + Acyl-carrier protein (R04968, EC 2.3.1.179, 2.3.1.41). Catalysed by 3-oxoacyl-[acyl-carrier-protein] synthase I: fabB; 3-oxoacyl-[acyl-carrier-protein] synthase II: ONR75_13895, ONR75_13900, fabF, ONR75_21090, ONR75_21095.
26. 3-Oxohexadecanoyl-[acp] <=> (3R)-3-Hydroxypalmitoyl-[acyl-carrier protein]. (3R)-3-Hydroxypalmitoyl-[acyl-carrier protein] + NADP+ <=> 3-Oxohexadecanoyl-[acp] + NADPH + H+ (R04543, EC 1.1.1.100). Catalysed by 3-oxoacyl-[acyl-carrier protein] reductase: ONR75_01820, ONR75_05770, ONR75_09260, ONR75_13120, ONR75_16070, ONR75_16610, ONR75_17800, fabG, ONR75_23695.
27. (3R)-3-Hydroxypalmitoyl-[acyl-carrier protein] <=> trans-Hexadec-2-enoyl-[acp]. (3R)-3-Hydroxypalmitoyl-[acyl-carrier protein] <=> trans-Hexadec-2-enoyl-[acp] + H2O (R04544, EC 4.2.1.59). Catalysed by 3-hydroxyacyl-[acyl-carrier protein] dehydratase / trans-2-decenoyl-[acyl-carrier protein] isomerase: fabA; 3-hydroxyacyl-[acyl-carrier-protein] dehydratase: fabZ, ONR75_21085.
28. trans-Hexadec-2-enoyl-[acp] <=> Hexadecanoyl-[acp]. Hexadecanoyl-[acp] + NAD+ <=> trans-Hexadec-2-enoyl-[acp] + NADH + H+ (R04969, EC 1.3.1.9). Catalysed by enoyl-[acyl-carrier protein] reductase I: fabI. Alternatively: Hexadecanoyl-[acp] + NADP+ <=> trans-Hexadec-2-enoyl-[acp] + NADPH + H+ (R04970, EC 1.3.1.10). Catalysed by enoyl-[acyl-carrier protein] reductase I: fabI.

## Reaction sequence 2 (genes listed for only part of it)
1. Acetyl-CoA <=> Malonyl-CoA. ATP + Acetyl-CoA + HCO3- <=> ADP + Orthophosphate + Malonyl-CoA (R00742, EC 6.4.1.2). Catalysed by acetyl-CoA carboxylase, biotin carboxylase subunit: ONR75_09965, ONR75_10275, accC (ONR75_16555); acetyl-CoA carboxylase carboxyl transferase subunit alpha: ONR75_31220; acetyl-CoA carboxylase carboxyl transferase subunit beta: accD (ONR75_00770).
2. Malonyl-CoA => Malonyl-[acyl-carrier protein]. Malonyl-CoA + Acyl-carrier protein <=> CoA + Malonyl-[acyl-carrier protein] (R01626, EC 2.3.1.39). Catalysed by [acyl-carrier-protein] S-malonyltransferase: fabD (ONR75_20290).
3. From the substrate of step 1: Acetyl-CoA => Acetyl-[acyl-carrier protein]. Reaction R01624.
4. Acetyl-[acyl-carrier protein] + Malonyl-[acyl-carrier protein] => Acetoacetyl-[acp]. Reaction R04355 (fabB, ONR75_13895, ONR75_13900, fabF, ONR75_21090, ONR75_21095), as in step 1 of reaction sequence 1.
  Alternative to steps 3-4: Acetyl-CoA + Malonyl-[acyl-carrier protein] => Acetoacetyl-[acp]. Acetyl-CoA + Malonyl-[acyl-carrier protein] <=> Acetoacetyl-[acp] + CoA + CO2 (R10707, EC 2.3.1.180). Catalysed by 3-oxoacyl-[acyl-carrier-protein] synthase III: ONR75_15615, ONR75_23620.

## Further reactions
  Hexadecanoic acid => Palmitoyl-CoA. ATP + Hexadecanoic acid + CoA <=> AMP + Palmitoyl-CoA + Diphosphate (R01280, EC 6.2.1.3). Catalysed by long-chain-fatty-acid---CoA ligase: ONR75_05180, ONR75_14520, ONR75_14695, ONR75_20880, ONR75_23110, ONR75_23790.
  Acyl-[acyl-carrier protein] + Malonyl-[acyl-carrier protein] => 3-Oxoacyl-[acyl-carrier protein]. Acyl-[acyl-carrier protein] + Malonyl-[acyl-carrier protein] <=> 3-Oxoacyl-[acyl-carrier protein] + CO2 + Acyl-carrier protein (R02768, EC 2.3.1.179, 2.3.1.41). Catalysed by 3-oxoacyl-[acyl-carrier-protein] synthase I: fabB; 3-oxoacyl-[acyl-carrier-protein] synthase II: ONR75_13895, ONR75_13900, fabF, ONR75_21090, ONR75_21095.
  3-Oxoacyl-[acyl-carrier protein] <=> (3R)-3-Hydroxyacyl-[acyl-carrier protein]. (3R)-3-Hydroxyacyl-[acyl-carrier protein] + NADP+ <=> 3-Oxoacyl-[acyl-carrier protein] + NADPH + H+ (R02767, EC 1.1.1.100). Catalysed by 3-oxoacyl-[acyl-carrier protein] reductase: ONR75_01820, ONR75_05770, ONR75_09260, ONR75_13120, ONR75_16070, ONR75_16610, ONR75_17800, fabG, ONR75_23695.
  (3R)-3-Hydroxyacyl-[acyl-carrier protein] <=> trans-2,3-Dehydroacyl-[acyl-carrier protein]. (3R)-3-Hydroxyacyl-[acyl-carrier protein] <=> trans-2,3-Dehydroacyl-[acyl-carrier protein] + H2O (R10208, EC 4.2.1.59). Catalysed by 3-hydroxyacyl-[acyl-carrier protein] dehydratase / trans-2-decenoyl-[acyl-carrier protein] isomerase: fabA; 3-hydroxyacyl-[acyl-carrier-protein] dehydratase: fabZ, ONR75_21085.
  trans-2,3-Dehydroacyl-[acyl-carrier protein] <=> Acyl-[acyl-carrier protein]. Acyl-[acyl-carrier protein] + NAD+ <=> trans-2,3-Dehydroacyl-[acyl-carrier protein] + NADH + H+ (R01403, EC 1.3.1.9). Catalysed by enoyl-[acyl-carrier protein] reductase I: fabI.
  trans-2,3-Dehydroacyl-[acyl-carrier protein] <=> Acyl-[acyl-carrier protein]. Acyl-[acyl-carrier protein] + NADP+ <=> trans-2,3-Dehydroacyl-[acyl-carrier protein] + NADPH + H+ (R01404, EC 1.3.1.10). Catalysed by enoyl-[acyl-carrier protein] reductase I: fabI.
  Hexadecanoyl-[acp] + Malonyl-[acyl-carrier protein] => 3-Oxostearoyl-[acp]. Hexadecanoyl-[acp] + Malonyl-[acyl-carrier protein] <=> 3-Oxostearoyl-[acp] + Acyl-carrier protein + CO2 (R07762, EC 2.3.1.179, 2.3.1.41). Catalysed by 3-oxoacyl-[acyl-carrier-protein] synthase I: fabB; 3-oxoacyl-[acyl-carrier-protein] synthase II: ONR75_13895, ONR75_13900, fabF, ONR75_21090, ONR75_21095.
  3-Oxostearoyl-[acp] <=> (3R)-3-Hydroxyoctadecanoyl-[acyl-carrier protein]. 3-Oxostearoyl-[acp] + NADPH + H+ <=> (3R)-3-Hydroxyoctadecanoyl-[acyl-carrier protein] + NADP+ (R07763, EC 1.1.1.100). Catalysed by 3-oxoacyl-[acyl-carrier protein] reductase: ONR75_01820, ONR75_05770, ONR75_09260, ONR75_13120, ONR75_16070, ONR75_16610, ONR75_17800, fabG, ONR75_23695.
  (3R)-3-Hydroxyoctadecanoyl-[acyl-carrier protein] <=> (2E)-Octadecenoyl-[acp]. (3R)-3-Hydroxyoctadecanoyl-[acyl-carrier protein] <=> (2E)-Octadecenoyl-[acp] + H2O (R07764, EC 2.3.1.-, 4.2.1.-). Catalysed by 3-hydroxyacyl-[acyl-carrier-protein] dehydratase: fabZ, ONR75_21085.
  (2E)-Octadecenoyl-[acp] <=> Octadecanoyl-[acyl-carrier protein]. (2E)-Octadecenoyl-[acp] + NADH + H+ <=> Octadecanoyl-[acyl-carrier protein] + NAD+ (R07765, EC 1.3.1.9). Catalysed by enoyl-[acyl-carrier protein] reductase I: fabI.
  trans-Dec-2-enoyl-[acp] <=> cis-Dec-3-enoyl-[acp] (R07639, EC 5.3.3.14). Catalysed by 3-hydroxyacyl-[acyl-carrier protein] dehydratase / trans-2-decenoyl-[acyl-carrier protein] isomerase: fabA.
  Long-chain fatty acid => Long-chain acyl-CoA. ATP + Long-chain fatty acid + CoA <=> AMP + Diphosphate + Long-chain acyl-CoA (R00390, EC 6.2.1.3). Catalysed by long-chain-fatty-acid---CoA ligase: ONR75_05180, ONR75_14520, ONR75_14695, ONR75_20880, ONR75_23110, ONR75_23790.

Name of this pathway: Fatty acid biosynthesis - Rhodopseudomonas sp. P2A-2r
KEGG pathway rhor00061
Class: Metabolism > Lipid metabolism

## Modules complete in this genome
  beta-Oxidation, acyl-CoA synthesis (M00086)
  Fatty acid biosynthesis, elongation (M00083)
